Butanoate metabolism in Amycolatopsis mediterranei U32
Subsystem of KBase model GCF_000196835.1, a genome-scale metabolic model of Amycolatopsis mediterranei U32. It holds 3 reactions and 71 genes.
The model file names no subsystems; reactions are grouped by the subsystem or pathway that their identifiers have in BiGG, VMH, KEGG or MetaCyc, so a group may be only a fragment of its pathway.

1. (R,R)-Butane-2,3-diol:NAD+ oxidoreductase (rxn02112_c0), EC 1.1.1.4
   NAD + BDOH ⇌ NADH + H+ + ACTN  (cytosol)
   Genes: AMED_7121

2. (R)-Malate:NAD+ oxidoreductase (decarboxylating) (rxn00160_c0), EC 1.1.1.83
   NAD + D-Malate → NADH + CO2 + Pyruvate  (cytosol)
   Genes: AMED_7876

3. Acetoacetate:CoA ligase (AMP-forming) (rxn00988_c0), EC 6.2.1.16
   ATP + CoA + Acetoacetate → PPi + AMP + H+ + Acetoacetyl-CoA  (cytosol)
   Genes: (AMED_3268 and AMED_8494 and AMED_0274 and AMED_1463) or (AMED_0730 and AMED_3946 and AMED_4753 and AMED_5394 and AMED_1494 and AMED_4800 and AMED_2445 and AMED_3494 and AMED_3881 and AMED_7235 and AMED_6968 and AMED_3866 and AMED_6237 and AMED_3099 and AMED_0996 and AMED_6242 and AMED_6241 and AMED_0212 and AMED_0476 and AMED_3962 and AMED_4804 and AMED_5034 and AMED_4065 and AMED_4179 and AMED_8399 and AMED_3385 and AMED_6234 and AMED_7682 and AMED_4770 and AMED_8609 and AMED_4794 and AMED_1463 and AMED_3132 and AMED_3133 and AMED_3828 and AMED_4769 and AMED_7123 and AMED_7644 and AMED_8494 and AMED_5958 and AMED_5311 and AMED_6472 and AMED_6956 and AMED_3445 and AMED_3105 and AMED_7501 and AMED_3682 and AMED_3685 and AMED_2559 and AMED_5353 and AMED_3367 and AMED_7195 and AMED_4767 and AMED_8243 and AMED_6243 and AMED_7197 and AMED_6231 and AMED_7236 and AMED_6982 and AMED_4012 and AMED_4483 and AMED_4181 and AMED_2234 and AMED_0746 and AMED_3284 and AMED_6232 and AMED_4034)